Atrazine degradation in Lentilactobacillus parabuchneri
Subsystem of Lactobacillus parabuchneri strain FAM23168 (Tjmoutinho/Lactobacillus), a genome-scale metabolic model of Lentilactobacillus parabuchneri. It holds 4 reactions and 2 genes.
The model file names no subsystems; reactions are grouped by the subsystem or pathway that their identifiers have in BiGG, VMH, KEGG or MetaCyc, so a group may be only a fragment of its pathway.

1. rxn04779 (rxn04779_c), EC 3.5.4.-
   H2O + H+ + Cyromazine <-> NH3 + N-Cyclopropylammeline  (cytosol)
   Genes: 152331_._22_._peg_._78

2. rxn04780 (rxn04780_c), EC 3.5.4.-
   H2O + H+ + N-Cyclopropylammeline <-> NH3 + N-Cyclopropylammelide  (cytosol)
   Genes: 152331_._22_._peg_._78

3. rxn04781 (rxn04781_c), EC 3.5.4.-
   H2O + H+ + N-Cyclopropylammelide <-> Cyanuric acid + Cyclopropylamine  (cytosol)
   Genes: 152331_._22_._peg_._78

4. biuret amidohydrolase (rxn03849_c), EC 3.5.1.84
   H2O + Biuret <-> NH3 + Allophanate  (cytosol)
   Genes: 152331_._22_._peg_._92

Genes: 152331_._22_._peg_._78, 152331_._22_._peg_._92